Cardiolipin Biosynthesis CL(10:0/a-21:0/22:0/i-24:0) (PW181782)

Organism: Homo sapiens
Category: Metabolic

Summary:
Cardiolipin (CL) is an important component of the inner mitochondrial membrane where it constitutes about 20% of the total lipid composition. It is essential for the optimal function of numerous enzymes that are involved in mitochondrial energy metabolism (Wikipedia). Cardiolipin biosynthesis occurs mainly in the mitochondria, but there also exists an alternative synthesis route for CDP-diacylglycerol that takes place in the endoplasmic reticulum. This second route may supplement this pathway. All membrane-localized enzymes are coloured dark green in the image. First, dihydroxyacetone phosphate (or glycerone phosphate) from glycolysis is used by the cytosolic enzyme glycerol-3-phosphate dehydrogenase [NAD(+)] to synthesize sn-glycerol 3-phosphate. Second, the mitochondrial outer membrane enzyme glycerol-3-phosphate acyltransferase esterifies an acyl-group to the sn-1 position of sn-glycerol 3-phosphate to form 1-acyl-sn-glycerol 3-phosphate (lysophosphatidic acid or LPA). Third, the enzyme 1-acyl-sn-glycerol-3-phosphate acyltransferase converts LPA into phosphatidic acid (PA or 1,2-diacyl-sn-glycerol 3-phosphate) by esterifying an acyl-group to the sn-2 position of the glycerol backbone. PA is then transferred to the inner mitochondrial membrane to continue cardiolipin synthesis. Fourth, magnesium-dependent phosphatidate cytidylyltransferase catalyzes the conversion of PA into CDP-diacylglycerol. Fifth, CDP-diacylglycerol--glycerol-3-phosphate 3-phosphatidyltransferase synthesizes phosphatidylglycerophosphate (PGP). Sixth, phosphatidylglycerophosphatase and protein-tyrosine phosphatase dephosphorylates PGP to form phosphatidylglycerol (PG). Last, cardiolipin synthase catalyzes the synthesis of cardiolipin by transferring a phosphatidyl group from a second CDP-diacylglycerol to PG. It requires a divalent metal cation cofactor.

References:
PMID 16678169, PMID 21173190, PMID 22409430, PMID 16460752